Organism: Bacteroides eggerthii DSM 20697
Category: Metabolite Pathway / Metabolic
Propagated by homology from SMP0002063

Summary:
Fructosamines are compounds that result from glycation reactions between a sugar and a primary amine, followed by isomerization via the Amadori rearrangement. In fructoselysine degradation, fructoselysine firstly converts to 1-[(5-Amino-5-carboxypentyl)amino]-1-deoxyfructose by protein frlC, and then 1-[(5-Amino-5-carboxypentyl)amino]-1-deoxyfructose is transformed to fructoselysine-6-phosphate by fructoselysine kinase which is powered by ATP. Fructoselysine-6-phosphate finally degrades to β-D-Glucose 6-phosphate and L-lysine by fructoselysine 6-phosphate deglycase.

Pathway: Fructoselysine and Psicoselysine Degradation (SMP0477261, PW498777)